AGORA2 Salmonella enterica subsp enterica serovar Enteritidis str CDC 2010K 1559: Nitrogen metabolism
Organism: Salmonella enterica subsp enterica serovar Enteritidis str CDC 2010K 1559
3 reactions and 2 genes.

- NADH + 2 Nitric oxide + 2 O2 => H+ + NAD+ + 2 Nitrate in the cytosol. nitric oxide dioxygenase (EC 1.14.12.17), encoded by 886718.3.2802_88.peg. MetaNetX MNXR3849.
- NADPH + 2 Nitric oxide + 2 O2 => H+ + NADP+ + 2 Nitrate in the cytosol. nitric oxide dioxygenase (EC 1.14.12.17), encoded by 886718.3.2802_88.peg. MetaNetX MNXR3850.
- H2O + 2 H+ + (-)-Ureidoglycolate => CO2 + glyoxylate + 2 Ammonium in the cytosol. Ureidoglycolate hydrolase (EC 3.5.3.19), encoded by SEEE1559_RS45345. MetaNetX MNXR84388.

Genes: 886718.3.2802_88.peg, SEEE1559_RS45345